Other glycan degradation - Lachnospiraceae bacterium oral taxon 500
KEGG pathway lbw00511
Organism: Lachnospiraceae bacterium oral taxon 500 (Prokaryotes > Bacteria > Clostridia > unclassified Lachnospiraceae)
The steps and any description are KEGG's general ones. This genome's genes are matched to them by orthology.
Class: Metabolism > Glycan biosynthesis and metabolism

Genes:
C3V36_04620: beta-galactosidase [K01190; EC 3.2.1.23]
C3V36_11690: glycoside hydrolase [K12373; EC 3.2.1.52]
C3V36_08545: alpha-mannosidase [K01191; EC 3.2.1.24]
C3V36_10760: alpha-L-fucosidase [K01206; EC 3.2.1.51]
C3V36_01770: alpha-fucosidase [K01206; EC 3.2.1.51]
C3V36_06235: glucosylceramidase [K01201; EC 3.2.1.45]
C3V36_06240: glycosyl hydrolase [K01201; EC 3.2.1.45]
